Cardiolipin Biosynthesis CL(i-14:0/i-16:0/i-17:0/a-13:0)[rac] (SMP0570337)

Organism: Bos taurus
Category: Metabolite Pathway / Metabolic
Propagated by homology from SMP0447891

Summary:
Cardiolipin (CL) is an important component of the inner mitochondrial membrane where it constitutes about 20% of the total lipid composition. It is essential for the optimal function of numerous enzymes that are involved in mitochondrial energy metabolism (Wikipedia). Cardiolipin biosynthesis occurs mainly in the mitochondria, but there also exists an alternative synthesis route for CDP-diacylglycerol that takes place in the endoplasmic reticulum. This second route may supplement this pathway. All membrane-localized enzymes are coloured dark green in the image. First, dihydroxyacetone phosphate (or glycerone phosphate) from glycolysis is used by the cytosolic enzyme glycerol-3-phosphate dehydrogenase [NAD(+)] to synthesize sn-glycerol 3-phosphate. Second, the mitochondrial outer membrane enzyme glycerol-3-phosphate acyltransferase esterifies an acyl-group to the sn-1 position of sn-glycerol 3-phosphate to form 1-acyl-sn-glycerol 3-phosphate (lysophosphatidic acid or LPA). Third, the enzyme 1-acyl-sn-glycerol-3-phosphate acyltransferase converts LPA into phosphatidic acid (PA or 1,2-diacyl-sn-glycerol 3-phosphate) by esterifying an acyl-group to the sn-2 position of the glycerol backbone. PA is then transferred to the inner mitochondrial membrane to continue cardiolipin synthesis. Fourth, magnesium-dependent phosphatidate cytidylyltransferase catalyzes the conversion of PA into CDP-diacylglycerol. Fifth, CDP-diacylglycerol--glycerol-3-phosphate 3-phosphatidyltransferase synthesizes phosphatidylglycerophosphate (PGP). Sixth, phosphatidylglycerophosphatase and protein-tyrosine phosphatase dephosphorylates PGP to form phosphatidylglycerol (PG). Last, cardiolipin synthase catalyzes the synthesis of cardiolipin by transferring a phosphatidyl group from a second CDP-diacylglycerol to PG. It requires a divalent metal cation cofactor.

Reactions among these elements:
1. Dihydroxyacetone phosphate + NADH => Glycerol 3-phosphate + NAD; enzyme: Glycerol-3-phosphate dehydrogenase [NAD(+)], cytoplasmic (GPD1)
2. Isotetradecanoyl-CoA + Glycerol 3-phosphate => Coenzyme A + LysoPA(i-14:0/0:0); enzyme: Glycerol-3-phosphate acyltransferase
3. LysoPA(i-14:0/0:0) + Isohexadecanoyl-CoA => PA(i-14:0/i-16:0) + Coenzyme A; enzyme: 1-Acyl-sn-glycerol-3-phosphate acyltransferase epsilon
4. Cytidine triphosphate + PA(i-14:0/i-16:0) => Pyrophosphate + CDP-DG(i-14:0/i-16:0); enzyme: Phosphatidate cytidylyltransferase 2
5. CDP-DG(i-14:0/i-16:0) + Glycerol 3-phosphate => PGP(i-14:0/i-16:0) + Cytidine monophosphate; enzyme: CDP-diacylglycerol--glycerol-3-phosphate 3-phosphatidyltransferase, mitochondrial

Proteins:
Glycerol-3-phosphate dehydrogenase [NAD(+)], cytoplasmic (GPD1, Q5EA88); Glycerol-3-phosphate dehydrogenase [NAD(+)], cytoplasmic (GPD1, Q2HJE6); Phosphatidate cytidylyltransferase 2 (CDS2, A0JNC1); CDP-diacylglycerol--glycerol-3-phosphate 3-phosphatidyltransferase, mitochondrial (PGS1, Q2KJ28); Glycerol-3-phosphate acyltransferase; 1-Acyl-sn-glycerol-3-phosphate acyltransferase epsilon; Phosphatidylglycerophosphatase and protein-tyrosine phosphatase 1; Cardiolipin synthase

Genes in the diagram:
GPAM, AGPAT4, PTPMT1, CRLS1

Metabolites:
CDP-DG(i-14:0/i-16:0); CDP-DG(i-17:0/a-13:0); Coenzyme A; Cytidine monophosphate; Cytidine triphosphate; Dihydroxyacetone phosphate; Glycerol 3-phosphate; Hydrogen Ion; Isohexadecanoyl-CoA; Isotetradecanoyl-CoA; LysoPA(i-14:0/0:0); NAD; NADH; PA(i-14:0/i-16:0); PG(16:0/16:0); PGP(i-14:0/i-16:0); Phosphate; Pyrophosphate; Water

References:
PMID 16305752, PMID 16276094, PMID 19393038